Carbon fixation in photosynthetic organisms - Arthrobacter sp. PGP41
KEGG pathway arth00710
Organism: Arthrobacter sp. PGP41 (Prokaryotes > Bacteria > Actinomycetota > Arthrobacter)
The steps and any description are KEGG's general ones. This genome's genes are matched to them by orthology.
Class: Metabolism > Energy metabolism

Reductive pentose phosphate cycle (Calvin cycle) (module M00165, partly present):
Step 1: CO2 + D-Ribulose 1,5-bisphosphate => 3-Phospho-D-glycerate. Reaction R00024. No gene is listed for this step.
Step 2: 3-Phospho-D-glycerate => 3-Phospho-D-glyceroyl phosphate. ATP + 3-Phospho-D-glycerate <=> ADP + 3-Phospho-D-glyceroyl phosphate (R01512, EC 2.7.2.3). Catalysed by phosphoglycerate kinase: pgk (C3B78_09830).
Step 3: 3-Phospho-D-glyceroyl phosphate => D-Glyceraldehyde 3-phosphate. D-Glyceraldehyde 3-phosphate + Orthophosphate + NAD+ <=> 3-Phospho-D-glyceroyl phosphate + NADH + H+ (R01061, EC 1.2.1.12). Catalysed by glyceraldehyde 3-phosphate dehydrogenase (phosphorylating): gap (C3B78_09825), C3B78_11830.
Step 4: D-Glyceraldehyde 3-phosphate <=> Glycerone phosphate (R01015, EC 5.3.1.1). Catalysed by triosephosphate isomerase (TIM): C3B78_09835.
Step 5: D-Glyceraldehyde 3-phosphate + Glycerone phosphate => D-Fructose 1,6-bisphosphate. D-Fructose 1,6-bisphosphate <=> Glycerone phosphate + D-Glyceraldehyde 3-phosphate (R01068, EC 4.1.2.13). Catalysed by fructose-bisphosphate aldolase, class II: C3B78_02565, C3B78_04615.
Step 6: D-Fructose 1,6-bisphosphate => D-Fructose 6-phosphate. D-Fructose 1,6-bisphosphate + H2O <=> D-Fructose 6-phosphate + Orthophosphate (R00762, EC 3.1.3.11). Catalysed by fructose-1,6-bisphosphatase II: glpX (C3B78_05800).
Step 7: D-Fructose 6-phosphate + D-Glyceraldehyde 3-phosphate <=> D-Erythrose 4-phosphate + D-Xylulose 5-phosphate (R01067, EC 2.2.1.1). Catalysed by transketolase: C3B78_01645, C3B78_01650, C3B78_09875.
Step 8: D-Erythrose 4-phosphate + Glycerone phosphate => Sedoheptulose 1,7-bisphosphate. Sedoheptulose 1,7-bisphosphate <=> Glycerone phosphate + D-Erythrose 4-phosphate (R01829, EC 4.1.2.13). Catalysed by fructose-bisphosphate aldolase, class II: C3B78_02565, C3B78_04615.
Step 9: From the product of step 7: D-Erythrose 4-phosphate + D-Fructose 6-phosphate => Sedoheptulose 7-phosphate + D-Glyceraldehyde 3-phosphate. Sedoheptulose 7-phosphate + D-Glyceraldehyde 3-phosphate <=> D-Erythrose 4-phosphate + D-Fructose 6-phosphate (R08575, EC 2.2.1.2). Catalysed by transaldolase: tal (C3B78_09870).
Step 10: From the product of step 8: Sedoheptulose 1,7-bisphosphate => Sedoheptulose 7-phosphate. Reaction R01845. No gene is listed for this step.
Step 11: Sedoheptulose 7-phosphate + D-Glyceraldehyde 3-phosphate <=> D-Ribose 5-phosphate + D-Xylulose 5-phosphate (R01641, EC 2.2.1.1). Catalysed by transketolase: C3B78_01645, C3B78_01650, C3B78_09875.
Step 12: D-Ribose 5-phosphate <=> D-Ribulose 5-phosphate (R01056, EC 5.3.1.6). Catalysed by ribose 5-phosphate isomerase B: C3B78_01675, C3B78_10710, C3B78_11685.
Step 13: From the product of step 11: D-Xylulose 5-phosphate => D-Ribulose 5-phosphate. D-Ribulose 5-phosphate <=> D-Xylulose 5-phosphate (R01529, EC 5.1.3.1). Catalysed by ribulose-phosphate 3-epimerase: rpe (C3B78_07970).
Step 14: D-Ribulose 5-phosphate => D-Ribulose 1,5-bisphosphate. Reaction R01523. No gene is listed for this step.

Further reactions:
- Phosphoenolpyruvate => Oxaloacetate. Orthophosphate + Oxaloacetate <=> H2O + Phosphoenolpyruvate + CO2 (R00345, EC 4.1.1.31). Catalysed by phosphoenolpyruvate carboxylase: C3B78_02985.
